Entner-Doudoroff Pathway in Gluconobacter oxydans 621H
Subsystem of Gluconobacter_oxydans_621H_SEED_model (yw595/SEED), a genome-scale metabolic model of Gluconobacter oxydans 621H. It holds 4 reactions and 3 genes.

1. beta-D-Glucose:NADP+ 1-oxoreductase, EC 1.1.1.47
   NADP + beta-D-Glucose <=> NADPH + H+ + Gluconolactone  (cytosol)
   Genes: peg.1952

2. D-Glucono-1,5-lactone lactonohydrolase, EC 3.1.1.17
   H2O + Gluconolactone <=> H+ + GLCN  (cytosol)
   Genes: peg.1334

3. beta-D-Glucose:NAD+ 1-oxoreductase, EC 1.1.1.47
   NAD + beta-D-Glucose <=> NADH + H+ + Gluconolactone  (cytosol)
   Genes: peg.1952

4. 6-Phospho-D-glucono-1,5-lactone lactonohydrolase, EC 3.1.1.31
   H2O + 6-phospho-D-glucono-1-5-lactone <=> H+ + 6-Phospho-D-gluconate  (cytosol)
   Genes: peg.1648